A KEGG organism pathway
Organism: Mesomycoplasma hyopneumoniae 168 (Prokaryotes > Bacteria > Mycoplasmatota > Mesomycoplasma)
Genes are placed on KEGG's reference pathway by orthology. The organism may not use every step.

[Genes]
secD (MHP168_259): Protein-export membrane protein secD [K12257]
secE (MHP168_646): preprotein translocase subunit SecE [K03073]
MHP168_709: hypothetical protein [K03075]
secY (MHP168_128): Preprotein translocase SecY subunit [K03076]
MHP168_705: Putative uncharacterized protein [K03217]
secA (MHP168_088): Protein translocase subunit secA [K03070; EC 7.4.2.8]
ffh (MHP168_057): Signal recognition particle protein [K03106; EC 3.6.5.4]
MHP168_686: Putative ICEF-IIA [K03205; EC 7.4.2.8]
MHP168_224: putative ICEF-IIA [K03205; EC 7.4.2.8]

The pathway described above: Bacterial secretion system - Mesomycoplasma hyopneumoniae 168
KEGG pathway mhn03070
Class: Environmental Information Processing > Membrane transport
